32022.895 (emmamglass/PATHGENN): Peptidoglycan biosynthesis
Organism: Campylobacter jejuni subsp. jejuni
6 reactions and 8 genes.
The model file names no subsystems; reactions are grouped by the subsystem or pathway that their identifiers have in BiGG, VMH, KEGG or MetaCyc, so a group may be only a fragment of its pathway.
The model names genes by KEGG entries, such as kim:G3T16_04170. These are probably homologs, not this organism's own genes.

1. Udp-N-Acetylmuramoyl-L-Alanyl-D-Glutamyl-L-Lysine:Alanyl-D-Alanine Ligase (Adp-Forming), EC 6.3.2.10
   UDP-N-acetylmuramoyl-L-alanyl-D-glutamyl-L-lysine + ATP + Ala-Ala <=> UDP-N-acetylmuramoyl-L-alanyl-D-glutamyl-L-lysyl-D-alanyl-D-alanine + ADP + Phosphate + H+  (cytosol)
   Genes: cje:Cj0795c or kim:G3T16_04170 or hmo:HM1_1592

2. Undecaprenyl-diphosphate phosphohydrolase, EC 3.6.1.27
   Bactoprenyl diphosphate + H2O => Phosphate + 2 H+ + Undecaprenylphosphate  (cytosol)
   Genes: cje:Cj0205 or psed:DM292_00360

3. Udpmurac(Oyl-L-Ala-D-Gamma-Glu-L-Lys-D-Ala-D-Ala):Undecaprenyl-Phosphate Phospho-N-Acetylmuramoyl-Pentapeptide-Transferase, EC 2.7.8.13
   Undecaprenylphosphate + UDPMurAc(oyl-L-Ala-D-gamma-Glu-L-Lys-D-Ala-D-Ala) <=> MurAc(oyl-L-Ala-D-gamma-Glu-L-Lys-D-Ala-D-Ala)-diphospho- undecaprenol + UMP  (cytosol)
   Genes: cjr:CJE0483

4. Udp-N-Acetylmuramoyl-L-Alanyl-Gamma-D-Glutamyl-Meso-2,6-Diaminopimeloyl-D-Alanyl-D-Alanine:Undecaprenyl-Phosphate Phospho-N-Acetylmuramoyl-Pentapeptide-Transferase, EC 2.7.8.13
   UDP-N-acetylmuramoyl-L-alanyl-D-glutamyl-6-carboxy-L-lysyl-D-alanyl- D-alanine + Undecaprenylphosphate <=> Undecaprenyl-diphospho-N-acetylmuramoyl-L-alanyl-D-glutamyl-meso-2-6-diaminopimeloyl-D-alanyl-D-alanine + UMP  (cytosol)
   Genes: cjr:CJE0483

5. Udp-N-Acetyl-D-Glucosamine:Undecaprenyl-Diphospho-N-Acetylmuramoyl-L-Alanyl-Gamma-D-Glutamyl-Meso-2,6-Diaminopimeloyl-D-Alanyl-D-Alanine 4-Beta-N-Acetylglucosaminlytransferase, EC 2.4.1.227
   Undecaprenyl-diphospho-N-acetylmuramoyl-L-alanyl-D-glutamyl-meso-2-6-diaminopimeloyl-D-alanyl-D-alanine + UDP-N-acetylglucosamine <=> Undecaprenyl-diphospho-N-acetylmuramoyl--N-acetylglucosamine-L-ala-D-glu-meso-2-6-diaminopimeloyl-D-ala-D-ala + UDP  (cytosol)
   Genes: cju:C8J_0976 or lxy:O159_16300

6. Udp-N-Acetyl-D-Glucosamine:N-Acetyl-Alpha-D-Muramyl(Oyl-L-Ala-Gamma-D-Glu-L-Lys-D-Ala-D-Ala)-Diphosphoundecaprenol 4-Beta-N-Acetylglucosaminlytransferase, EC 2.4.1.227
   UDP-N-acetylglucosamine + MurAc(oyl-L-Ala-D-gamma-Glu-L-Lys-D-Ala-D-Ala)-diphospho- undecaprenol <=> Undecaprenyl-diphospho-N-acetylmuramoyl-(N-acetylglucosamine)-L-alanyl-gamma-D-glutamyl-L-lysyl-D-alanyl-D-alanine + UDP  (cytosol)
   Genes: cju:C8J_0976 or lxy:O159_16300

Genes: cjr:CJE0483, cje:Cj0795c, kim:G3T16_04170, hmo:HM1_1592, cju:C8J_0976, lxy:O159_16300, cje:Cj0205, psed:DM292_00360